A KEGG organism pathway
Organism: Cyanobacterium sp. IPPAS B-1200 (Prokaryotes > Bacteria > Cyanobacteriota > Cyanobacterium)
Projected from a reference pathway through KEGG orthologs, so not all of it need apply to this organism.
Only part of this genome's gene assignments is listed here.

Genes:
* rpoB (A5482_008525): DNA-directed RNA polymerase subunit beta [K03043; EC 2.7.7.6]
* A5482_008530: DNA-directed RNA polymerase subunit beta' [K03046; EC 2.7.7.6]
* A5482_007820: DNA-directed RNA polymerase subunit omega [K03060; EC 2.7.7.6]

This pathway is RNA polymerase - Cyanobacterium sp. IPPAS B-1200.
KEGG pathway cyr03020
Class: Genetic Information Processing > Transcription
